Valine, leucine and isoleucine biosynthesis in Curtobacterium sp. Leaf154
Subsystem of Curtobacterium sp. Leaf154 (dtriadis/ModelSEEDpy), a genome-scale metabolic model of Curtobacterium sp. Leaf154. It holds 13 reactions and 9 genes.
The model file names no subsystems; reactions are grouped by the subsystem or pathway that their identifiers have in BiGG, VMH, KEGG or MetaCyc, so a group may be only a fragment of its pathway.

1. (R)-2,3-Dihydroxy-3-methylpentanoate:NADP+ oxidoreductase (isomerizing) (rxn03435_c0), EC 1.1.1.86
   NADP + 2,3-Dihydroxy-3-methylvalerate ⇌ NADPH + H+ + (R)-3-Hydroxy-3-methyl-2-oxopentanoate  (cytosol)
   Genes: ASF75_RS10140

2. (S)-2-Aceto-2-hydroxybutanoate:NADP+ oxidoreductase (isomerizing) (rxn03436_c0), EC 1.1.1.86, 5.4.99.3
   2-Aceto-2-hydroxybutanoate ⇌ (R)-3-Hydroxy-3-methyl-2-oxopentanoate  (cytosol)
   Genes: ASF75_RS10140

3. 3-Isopropylmalate hydro-lyase (rxn02811_c0), EC 4.2.1.33
   3-Isopropylmalate ⇌ H2O + 2-Isopropylmaleate  (cytosol)
   Genes: ASF75_RS04465 and ASF75_RS04470

4. 2-Isopropylmalate hydro-lyase (rxn02789_c0), EC 4.2.1.33
   2-Isopropylmalate ⇌ H2O + 2-Isopropylmaleate  (cytosol)
   Genes: ASF75_RS04465 or ASF75_RS04470

5. 3-Isopropylmalate:NAD+ oxidoreductase (rxn03062_c0), EC 1.1.1.85
   NAD + 3-Isopropylmalate ⇌ NADH + H+ + 2-isopropyl-3-oxosuccinate  (cytosol)
   Genes: ASF75_RS10165

6. 2-Oxo-4-methyl-3-carboxypentanoate decarboxylation (rxn01208_c0)
   H+ + 2-isopropyl-3-oxosuccinate → CO2 + 4MOP  (cytosol)

7. (R)-2,3-Dihydroxy-3-methylpentanoate hydro-lyase (rxn03437_c0), EC 4.2.1.9
   2,3-Dihydroxy-3-methylvalerate → H2O + 3MOP  (cytosol)
   Genes: ASF75_RS10125

8. (2R,3S)-3-methylmalate:NAD+ oxidoreductase (rxn00735_c0), EC 1.1.1.85
   NADH + CO2 + 2-Oxobutyrate ⇌ NAD + D-erythro-3-Methylmalate  (cytosol)
   Genes: ASF75_RS10165

9. (R)-2,3-Dihydroxy-3-methylbutanoate:NADP+ oxidoreductase (isomerizing) (rxn03068_c0), EC 1.1.1.86
   NADP + 2,3-Dihydroxy-isovalerate ⇌ NADPH + H+ + 2-Oxo-3-hydroxyisovalerate  (cytosol)
   Genes: ASF75_RS10140

10. pyruvate:2-oxobutanoate acetaldehydetransferase (decarboxylating) (rxn08043_c0), EC 2.2.1.6
   Pyruvate + H+ + 2-Oxobutyrate → CO2 + 2-Aceto-2-hydroxybutanoate  (cytosol)
   Genes: ASF75_RS10130 and ASF75_RS10135

11. pyruvate:pyruvate acetaldehydetransferase (decarboxylating) (rxn15021_c0), EC 2.2.1.6, 4.1.3.18
   2 Pyruvate + H+ → CO2 + (2S)-2-hydroxy-2-methyl-3-oxobutanoate  (cytosol)
   Genes: ASF75_RS10130 and ASF75_RS10135

12. (R)-2,3-Dihydroxy-3-methylbutanoate hydro-lyase (rxn15467_c0), EC 4.2.1.9
   (2R)-2,3-dihydroxy-3-methylbutanoate → H2O + 3-Methyl-2-oxobutanoate  (cytosol)
   Genes: ASF75_RS10125

13. acetyl-CoA:3-methyl-2-oxobutanoate C-acetyltransferase (thioester-hydrolysing, carboxymethyl-forming) (rxn00902_c0), EC 2.3.3.13, 4.1.3.12
   H2O + Acetyl-CoA + 3-Methyl-2-oxobutanoate → CoA + H+ + 2-Isopropylmalate  (cytosol)
   Genes: ASF75_RS00900 or ASF75_RS10110